Beta oxidation of even-chain fatty acids (mitochondrial) in Homo sapiens (part 1 of 2)
Subsystem of ecModel (SysBioChalmers/EnzymeConstrained_humanModels), a genome-scale metabolic model of Homo sapiens. It holds 311 reactions and 12 genes.

- docosanoyl-CoA + FAD → pmet_HMR_3107 in the mitochondria. (arm), encoded by ACADVL or ACADM or ACAD9.
- 6.825e-06 prot_P49748 [extracellular] + pmet_HMR_3107 [mitochondria] → (2E)-docosenoyl-CoA [mitochondria] + FADH2 [mitochondria]. (No1), encoded by ACADVL.
- (2E)-docosenoyl-CoA [mitochondria] + H2O [mitochondria] + 4.9017e-08 prot_P30084 [extracellular] + 4.9017e-08 prot_P40939 [extracellular] + 4.9017e-08 prot_Q08426 [extracellular] → 3-hydroxydocosanoyl-CoA [mitochondria]. (No1), encoded by HADHA and EHHADH and ECHS1.
- 3-hydroxydocosanoyl-CoA [mitochondria] + NAD+ [mitochondria] + 1.5288e-07 prot_P40939 [extracellular] + 1.5288e-07 prot_Q16836 [extracellular] + 1.5288e-07 prot_Q99714 [extracellular] → 3-oxodocosanoyl-CoA [mitochondria] + H+ [mitochondria] + NADH [mitochondria]. (No1), encoded by HSD17B10 and HADHA and HADH.
- 3-oxodocosanoyl-CoA [mitochondria] + CoA [mitochondria] + 1.8769e-05 prot_P40939 [extracellular] + 1.8769e-05 prot_P42765 [extracellular] + 1.8769e-05 prot_P55084 [extracellular] → acetyl-CoA [mitochondria] + eicosanoyl-CoA [mitochondria]. (No1), encoded by HADHA and HADHB and ACAA2.
- eicosanoyl-CoA + FAD → pmet_HMR_3111 in the mitochondria. (arm), encoded by ACADVL or ACADM or ACAD9.
- 6.825e-06 prot_P49748 [extracellular] + pmet_HMR_3111 [mitochondria] → (2E)-eicosenoyl-CoA [mitochondria] + FADH2 [mitochondria]. (No1), encoded by ACADVL.
- (2E)-eicosenoyl-CoA [mitochondria] + H2O [mitochondria] + 4.9017e-08 prot_P30084 [extracellular] + 4.9017e-08 prot_P40939 [extracellular] + 4.9017e-08 prot_Q08426 [extracellular] → 3-hydroxyeicosanoyl-CoA [mitochondria]. (No1), encoded by HADHA and EHHADH and ECHS1.
- 3-hydroxyeicosanoyl-CoA [mitochondria] + NAD+ [mitochondria] + 1.5288e-07 prot_P40939 [extracellular] + 1.5288e-07 prot_Q16836 [extracellular] + 1.5288e-07 prot_Q99714 [extracellular] → 3-oxoeicosanoyl-CoA [mitochondria] + H+ [mitochondria] + NADH [mitochondria]. (No1), encoded by HSD17B10 and HADHA and HADH.
- 3-oxoeicosanoyl-CoA [mitochondria] + CoA [mitochondria] + 1.8769e-05 prot_P40939 [extracellular] + 1.8769e-05 prot_P42765 [extracellular] + 1.8769e-05 prot_P55084 [extracellular] → acetyl-CoA [mitochondria] + stearoyl-CoA [mitochondria]. (No1), encoded by HADHA and HADHB and ACAA2.
- FAD + stearoyl-CoA → pmet_HMR_3115 in the mitochondria. (arm), encoded by ACADVL or ACADM or ACAD9.
- 6.825e-06 prot_P49748 [extracellular] + pmet_HMR_3115 [mitochondria] → (2E)-octadecenoyl-CoA [mitochondria] + FADH2 [mitochondria]. (No1), encoded by ACADVL.
- (2E)-octadecenoyl-CoA [mitochondria] + H2O [mitochondria] + 4.9017e-08 prot_P30084 [extracellular] + 4.9017e-08 prot_P40939 [extracellular] + 4.9017e-08 prot_Q08426 [extracellular] → 3-hydroxyoctadecanoyl-CoA [mitochondria]. (No1), encoded by HADHA and EHHADH and ECHS1.
- 3-hydroxyoctadecanoyl-CoA [mitochondria] + NAD+ [mitochondria] + 1.5288e-07 prot_P40939 [extracellular] + 1.5288e-07 prot_Q16836 [extracellular] + 1.5288e-07 prot_Q99714 [extracellular] → 3-oxooctadecanoyl-CoA [mitochondria] + H+ [mitochondria] + NADH [mitochondria]. (No1), encoded by HSD17B10 and HADHA and HADH.
- 3-oxooctadecanoyl-CoA [mitochondria] + CoA [mitochondria] + 1.8769e-05 prot_P40939 [extracellular] + 1.8769e-05 prot_P42765 [extracellular] + 1.8769e-05 prot_P55084 [extracellular] → acetyl-CoA [mitochondria] + palmitoyl-CoA [mitochondria]. (No1), encoded by HADHA and HADHB and ACAA2.
- FAD + palmitoyl-CoA → pmet_HMR_3121 in the mitochondria. (arm), encoded by ACADVL or ACADM or ACAD9.
- 0.00012801 prot_P49748 [extracellular] + pmet_HMR_3121 [mitochondria] → (2E)-hexadecenoyl-CoA [mitochondria] + FADH2 [mitochondria]. (No1), encoded by ACADVL.
- (2E)-hexadecenoyl-CoA [mitochondria] + H2O [mitochondria] + 4.9017e-08 prot_P30084 [extracellular] + 4.9017e-08 prot_P40939 [extracellular] + 4.9017e-08 prot_Q08426 [extracellular] → (S)-3-hydroxyhexadecanoyl-CoA [mitochondria]. (No1), encoded by HADHA and EHHADH and ECHS1.
- (S)-3-hydroxyhexadecanoyl-CoA [mitochondria] + NAD+ [mitochondria] + 1.5288e-07 prot_P40939 [extracellular] + 1.5288e-07 prot_Q16836 [extracellular] + 1.5288e-07 prot_Q99714 [extracellular] → 3-oxopalmitoyl-CoA [mitochondria] + H+ [mitochondria] + NADH [mitochondria]. (No1), encoded by HSD17B10 and HADHA and HADH.
- 3-oxopalmitoyl-CoA [mitochondria] + CoA [mitochondria] + 1.8769e-05 prot_P40939 [extracellular] + 1.8769e-05 prot_P42765 [extracellular] + 1.8769e-05 prot_P55084 [extracellular] → acetyl-CoA [mitochondria] + myristoyl-CoA [mitochondria]. (No1), encoded by HADHA and HADHB and ACAA2.
- FAD + myristoyl-CoA → pmet_HMR_3128 in the mitochondria. (arm), encoded by ACADVL or ACADM or ACAD9.
- 6.825e-06 prot_P49748 [extracellular] + pmet_HMR_3128 [mitochondria] → (2E)-tetradecenoyl-CoA [mitochondria] + FADH2 [mitochondria]. (No1), encoded by ACADVL.
- (2E)-tetradecenoyl-CoA [mitochondria] + H2O [mitochondria] + 4.9017e-08 prot_P30084 [extracellular] + 4.9017e-08 prot_P40939 [extracellular] + 4.9017e-08 prot_Q08426 [extracellular] → (S)-3-hydroxytetradecanoyl-CoA [mitochondria]. (No1), encoded by HADHA and EHHADH and ECHS1.
- (S)-3-hydroxytetradecanoyl-CoA [mitochondria] + NAD+ [mitochondria] + 1.5288e-07 prot_P40939 [extracellular] + 1.5288e-07 prot_Q16836 [extracellular] + 1.5288e-07 prot_Q99714 [extracellular] → 3-oxotetradecanoyl-CoA [mitochondria] + H+ [mitochondria] + NADH [mitochondria]. (No1), encoded by HSD17B10 and HADHA and HADH.
- 3-oxotetradecanoyl-CoA [mitochondria] + CoA [mitochondria] + 1.8769e-05 prot_P40939 [extracellular] + 1.8769e-05 prot_P42765 [extracellular] + 1.8769e-05 prot_P55084 [extracellular] → acetyl-CoA [mitochondria] + lauroyl-CoA [mitochondria]. (No1), encoded by HADHA and HADHB and ACAA2.
- FAD + lauroyl-CoA → pmet_HMR_3135 in the mitochondria. (arm), encoded by ACADVL or ACADM or ACAD9.
- 6.825e-06 prot_P49748 [extracellular] + pmet_HMR_3135 [mitochondria] → (2E)-dodecenoyl-CoA [mitochondria] + FADH2 [mitochondria]. (No1), encoded by ACADVL.
- (2E)-dodecenoyl-CoA [mitochondria] + H2O [mitochondria] + 4.9017e-08 prot_P30084 [extracellular] + 4.9017e-08 prot_P40939 [extracellular] + 4.9017e-08 prot_Q08426 [extracellular] → (S)-3-hydroxydodecanoyl-CoA [mitochondria]. (No1), encoded by HADHA and EHHADH and ECHS1.
- (S)-3-hydroxydodecanoyl-CoA [mitochondria] + NAD+ [mitochondria] + 1.5288e-07 prot_P40939 [extracellular] + 1.5288e-07 prot_Q16836 [extracellular] + 1.5288e-07 prot_Q99714 [extracellular] → 3-oxododecanoyl-CoA [mitochondria] + H+ [mitochondria] + NADH [mitochondria]. (No1), encoded by HSD17B10 and HADHA and HADH.
- 3-oxododecanoyl-CoA [mitochondria] + CoA [mitochondria] + 1.8769e-05 prot_P40939 [extracellular] + 1.8769e-05 prot_P42765 [extracellular] + 1.8769e-05 prot_P55084 [extracellular] → acetyl-CoA [mitochondria] + decanoyl-CoA [mitochondria]. (No1), encoded by HADHA and HADHB and ACAA2.
- decanoyl-CoA + FAD → pmet_HMR_3142 in the mitochondria. (arm), encoded by ACADM or ACAD9.
- 2.3742e-05 prot_P11310 [extracellular] + pmet_HMR_3142 [mitochondria] → (2E)-decenoyl-CoA [mitochondria] + FADH2 [mitochondria]. (No1), encoded by ACADM.
- (2E)-decenoyl-CoA [mitochondria] + H2O [mitochondria] + 4.9017e-08 prot_P30084 [extracellular] + 4.9017e-08 prot_P40939 [extracellular] + 4.9017e-08 prot_Q08426 [extracellular] → (S)-hydroxydecanoyl-CoA [mitochondria]. (No1), encoded by HADHA and EHHADH and ECHS1.
- (S)-hydroxydecanoyl-CoA [mitochondria] + NAD+ [mitochondria] + 1.5288e-07 prot_P40939 [extracellular] + 1.5288e-07 prot_Q16836 [extracellular] + 1.5288e-07 prot_Q99714 [extracellular] → 3-oxodecanoyl-CoA [mitochondria] + H+ [mitochondria] + NADH [mitochondria]. (No1), encoded by HSD17B10 and HADHA and HADH.
- 3-oxodecanoyl-CoA [mitochondria] + CoA [mitochondria] + 1.8769e-05 prot_P40939 [extracellular] + 1.8769e-05 prot_P42765 [extracellular] + 1.8769e-05 prot_P55084 [extracellular] → acetyl-CoA [mitochondria] + octanoyl-CoA [mitochondria]. (No1), encoded by HADHA and HADHB and ACAA2.
- FAD + octanoyl-CoA → pmet_HMR_3149 in the mitochondria. (arm), encoded by ACADM or ACAD9.
- 1.4468e-05 prot_P11310 [extracellular] + pmet_HMR_3149 [mitochondria] → (2E)-octenoyl-CoA [mitochondria] + FADH2 [mitochondria]. (No1), encoded by ACADM.
- (2E)-octenoyl-CoA [mitochondria] + H2O [mitochondria] + 4.9017e-08 prot_P30084 [extracellular] + 4.9017e-08 prot_P40939 [extracellular] + 4.9017e-08 prot_Q08426 [extracellular] → (S)-hydroxyoctanoyl-CoA [mitochondria]. (No1), encoded by HADHA and EHHADH and ECHS1.
- (S)-hydroxyoctanoyl-CoA [mitochondria] + NAD+ [mitochondria] + 1.5288e-07 prot_P40939 [extracellular] + 1.5288e-07 prot_Q16836 [extracellular] + 1.5288e-07 prot_Q99714 [extracellular] → 3-oxooctanoyl-CoA [mitochondria] + H+ [mitochondria] + NADH [mitochondria]. (No1), encoded by HSD17B10 and HADHA and HADH.
- 3-oxooctanoyl-CoA [mitochondria] + CoA [mitochondria] + 1.8769e-05 prot_P40939 [extracellular] + 1.8769e-05 prot_P42765 [extracellular] + 1.8769e-05 prot_P55084 [extracellular] → acetyl-CoA [mitochondria] + hexanoyl-CoA [mitochondria]. (No1), encoded by HADHA and HADHB and ACAA2.
- FAD [mitochondria] + hexanoyl-CoA [mitochondria] + 1.6534e-05 prot_P45954 [extracellular] → (2E)-hexenoyl-CoA [mitochondria] + FADH2 [mitochondria]. (No1), encoded by ACADSB.
- (2E)-hexenoyl-CoA [mitochondria] + H2O [mitochondria] + 4.9017e-08 prot_P30084 [extracellular] + 4.9017e-08 prot_P40939 [extracellular] + 4.9017e-08 prot_Q08426 [extracellular] → (S)-hydroxyhexanoyl-CoA [mitochondria]. (No1), encoded by HADHA and EHHADH and ECHS1.
- (S)-hydroxyhexanoyl-CoA [mitochondria] + NAD+ [mitochondria] + 1.5288e-07 prot_P40939 [extracellular] + 1.5288e-07 prot_Q16836 [extracellular] + 1.5288e-07 prot_Q99714 [extracellular] → 3-oxohexanoyl-CoA [mitochondria] + H+ [mitochondria] + NADH [mitochondria]. (No1), encoded by HSD17B10 and HADHA and HADH.
- 3-oxohexanoyl-CoA [mitochondria] + CoA [mitochondria] + 1.8769e-05 prot_P40939 [extracellular] + 1.8769e-05 prot_P42765 [extracellular] + 1.8769e-05 prot_P55084 [extracellular] → acetyl-CoA [mitochondria] + butyryl-CoA [mitochondria]. (No1), encoded by HADHA and HADHB and ACAA2.
- 2.8637e-08 prot_Q9H845 [extracellular] + pmet_HMR_3149 [mitochondria] → (2E)-octenoyl-CoA [mitochondria] + FADH2 [mitochondria]. (No2), encoded by ACAD9.
- 2.8637e-08 prot_Q9H845 [extracellular] + pmet_HMR_3142 [mitochondria] → (2E)-decenoyl-CoA [mitochondria] + FADH2 [mitochondria]. (No2), encoded by ACAD9.
- 1.4468e-05 prot_P11310 [extracellular] + pmet_HMR_3135 [mitochondria] → (2E)-dodecenoyl-CoA [mitochondria] + FADH2 [mitochondria]. (No2), encoded by ACADM.
- 2.8637e-08 prot_Q9H845 [extracellular] + pmet_HMR_3135 [mitochondria] → (2E)-dodecenoyl-CoA [mitochondria] + FADH2 [mitochondria]. (No3), encoded by ACAD9.
- 1.4468e-05 prot_P11310 [extracellular] + pmet_HMR_3128 [mitochondria] → (2E)-tetradecenoyl-CoA [mitochondria] + FADH2 [mitochondria]. (No2), encoded by ACADM.
- 2.8637e-08 prot_Q9H845 [extracellular] + pmet_HMR_3128 [mitochondria] → (2E)-tetradecenoyl-CoA [mitochondria] + FADH2 [mitochondria]. (No3), encoded by ACAD9.
- 1.4468e-05 prot_P11310 [extracellular] + pmet_HMR_3121 [mitochondria] → (2E)-hexadecenoyl-CoA [mitochondria] + FADH2 [mitochondria]. (No2), encoded by ACADM.
- 2.8637e-08 prot_Q9H845 [extracellular] + pmet_HMR_3121 [mitochondria] → (2E)-hexadecenoyl-CoA [mitochondria] + FADH2 [mitochondria]. (No3), encoded by ACAD9.
- 1.4468e-05 prot_P11310 [extracellular] + pmet_HMR_3115 [mitochondria] → (2E)-octadecenoyl-CoA [mitochondria] + FADH2 [mitochondria]. (No2), encoded by ACADM.
- 2.8637e-08 prot_Q9H845 [extracellular] + pmet_HMR_3115 [mitochondria] → (2E)-octadecenoyl-CoA [mitochondria] + FADH2 [mitochondria]. (No3), encoded by ACAD9.
- 1.4468e-05 prot_P11310 [extracellular] + pmet_HMR_3111 [mitochondria] → (2E)-eicosenoyl-CoA [mitochondria] + FADH2 [mitochondria]. (No2), encoded by ACADM.
- 2.8637e-08 prot_Q9H845 [extracellular] + pmet_HMR_3111 [mitochondria] → (2E)-eicosenoyl-CoA [mitochondria] + FADH2 [mitochondria]. (No3), encoded by ACAD9.
- 1.4468e-05 prot_P11310 [extracellular] + pmet_HMR_3107 [mitochondria] → (2E)-docosenoyl-CoA [mitochondria] + FADH2 [mitochondria]. (No2), encoded by ACADM.
- 2.8637e-08 prot_Q9H845 [extracellular] + pmet_HMR_3107 [mitochondria] → (2E)-docosenoyl-CoA [mitochondria] + FADH2 [mitochondria]. (No3), encoded by ACAD9.
- (9E)-tetradecenoyl-CoA + 6 CoA + 5 FAD + 6 H2O + 6 NAD+ → pmet_HMR_3398 in the mitochondria. (arm), encoded by ACAA1 or HSD17B10 or ACADVL or HADHA or ACADM or ECHS1 or HADHB or HADH or ACAA2 or ACAD9.
- 1.8769e-05 prot_P09110 [extracellular] + pmet_HMR_3398 [mitochondria] → 7 acetyl-CoA [mitochondria] + 5 FADH2 [mitochondria] + 6 H+ [mitochondria] + 6 NADH [mitochondria]. (No1), encoded by ACAA1.
- 9.1726e-07 prot_Q99714 [extracellular] + pmet_HMR_3398 [mitochondria] → 7 acetyl-CoA [mitochondria] + 5 FADH2 [mitochondria] + 6 H+ [mitochondria] + 6 NADH [mitochondria]. (No2), encoded by HSD17B10.
- 6.825e-06 prot_P49748 [extracellular] + pmet_HMR_3398 [mitochondria] → 7 acetyl-CoA [mitochondria] + 5 FADH2 [mitochondria] + 6 H+ [mitochondria] + 6 NADH [mitochondria]. (No3), encoded by ACADVL.
- 2.3837e-06 prot_P40939 [extracellular] + pmet_HMR_3398 [mitochondria] → 7 acetyl-CoA [mitochondria] + 5 FADH2 [mitochondria] + 6 H+ [mitochondria] + 6 NADH [mitochondria]. (No4), encoded by HADHA.
- 1.4468e-05 prot_P11310 [extracellular] + pmet_HMR_3398 [mitochondria] → 7 acetyl-CoA [mitochondria] + 5 FADH2 [mitochondria] + 6 H+ [mitochondria] + 6 NADH [mitochondria]. (No5), encoded by ACADM.
- 4.9017e-08 prot_P30084 [extracellular] + pmet_HMR_3398 [mitochondria] → 7 acetyl-CoA [mitochondria] + 5 FADH2 [mitochondria] + 6 H+ [mitochondria] + 6 NADH [mitochondria]. (No6), encoded by ECHS1.
- 1.8769e-05 prot_P55084 [extracellular] + pmet_HMR_3398 [mitochondria] → 7 acetyl-CoA [mitochondria] + 5 FADH2 [mitochondria] + 6 H+ [mitochondria] + 6 NADH [mitochondria]. (No7), encoded by HADHB.
- 9.1726e-07 prot_Q16836 [extracellular] + pmet_HMR_3398 [mitochondria] → 7 acetyl-CoA [mitochondria] + 5 FADH2 [mitochondria] + 6 H+ [mitochondria] + 6 NADH [mitochondria]. (No8), encoded by HADH.
- 1.8769e-05 prot_P42765 [extracellular] + pmet_HMR_3398 [mitochondria] → 7 acetyl-CoA [mitochondria] + 5 FADH2 [mitochondria] + 6 H+ [mitochondria] + 6 NADH [mitochondria]. (No9), encoded by ACAA2.
- 2.8637e-08 prot_Q9H845 [extracellular] + pmet_HMR_3398 [mitochondria] → 7 acetyl-CoA [mitochondria] + 5 FADH2 [mitochondria] + 6 H+ [mitochondria] + 6 NADH [mitochondria]. (No10), encoded by ACAD9.
- (13Z)-octadecenoyl-CoA + 8 CoA + 7 FAD + 8 H2O + 8 NAD+ → pmet_HMR_3406 in the mitochondria. (arm), encoded by ACAA1 or HSD17B10 or ACADVL or HADHA or ACADM or ECHS1 or HADHB or HADH or ACAA2 or ACAD9.
- 1.8769e-05 prot_P09110 [extracellular] + pmet_HMR_3406 [mitochondria] → 9 acetyl-CoA [mitochondria] + 7 FADH2 [mitochondria] + 8 H+ [mitochondria] + 8 NADH [mitochondria]. (No1), encoded by ACAA1.
- 1.223e-06 prot_Q99714 [extracellular] + pmet_HMR_3406 [mitochondria] → 9 acetyl-CoA [mitochondria] + 7 FADH2 [mitochondria] + 8 H+ [mitochondria] + 8 NADH [mitochondria]. (No2), encoded by HSD17B10.
- 6.825e-06 prot_P49748 [extracellular] + pmet_HMR_3406 [mitochondria] → 9 acetyl-CoA [mitochondria] + 7 FADH2 [mitochondria] + 8 H+ [mitochondria] + 8 NADH [mitochondria]. (No3), encoded by ACADVL.
- 2.3837e-06 prot_P40939 [extracellular] + pmet_HMR_3406 [mitochondria] → 9 acetyl-CoA [mitochondria] + 7 FADH2 [mitochondria] + 8 H+ [mitochondria] + 8 NADH [mitochondria]. (No4), encoded by HADHA.
- 1.4468e-05 prot_P11310 [extracellular] + pmet_HMR_3406 [mitochondria] → 9 acetyl-CoA [mitochondria] + 7 FADH2 [mitochondria] + 8 H+ [mitochondria] + 8 NADH [mitochondria]. (No5), encoded by ACADM.
- 4.9017e-08 prot_P30084 [extracellular] + pmet_HMR_3406 [mitochondria] → 9 acetyl-CoA [mitochondria] + 7 FADH2 [mitochondria] + 8 H+ [mitochondria] + 8 NADH [mitochondria]. (No6), encoded by ECHS1.
- 1.8769e-05 prot_P55084 [extracellular] + pmet_HMR_3406 [mitochondria] → 9 acetyl-CoA [mitochondria] + 7 FADH2 [mitochondria] + 8 H+ [mitochondria] + 8 NADH [mitochondria]. (No7), encoded by HADHB.
- 1.223e-06 prot_Q16836 [extracellular] + pmet_HMR_3406 [mitochondria] → 9 acetyl-CoA [mitochondria] + 7 FADH2 [mitochondria] + 8 H+ [mitochondria] + 8 NADH [mitochondria]. (No8), encoded by HADH.
- 1.8769e-05 prot_P42765 [extracellular] + pmet_HMR_3406 [mitochondria] → 9 acetyl-CoA [mitochondria] + 7 FADH2 [mitochondria] + 8 H+ [mitochondria] + 8 NADH [mitochondria]. (No9), encoded by ACAA2.
- 2.8637e-08 prot_Q9H845 [extracellular] + pmet_HMR_3406 [mitochondria] → 9 acetyl-CoA [mitochondria] + 7 FADH2 [mitochondria] + 8 H+ [mitochondria] + 8 NADH [mitochondria]. (No10), encoded by ACAD9.
- (9E)-octadecenoyl-CoA + 8 CoA + 7 FAD + 8 H2O + 8 NAD+ → pmet_HMR_3407 in the mitochondria. (arm), encoded by ACAA1 or HSD17B10 or ACADVL or HADHA or ACADM or ECHS1 or HADHB or HADH or ACAA2 or ACAD9.
- 1.8769e-05 prot_P09110 [extracellular] + pmet_HMR_3407 [mitochondria] → 9 acetyl-CoA [mitochondria] + 7 FADH2 [mitochondria] + 8 H+ [mitochondria] + 8 NADH [mitochondria]. (No1), encoded by ACAA1.
- 1.223e-06 prot_Q99714 [extracellular] + pmet_HMR_3407 [mitochondria] → 9 acetyl-CoA [mitochondria] + 7 FADH2 [mitochondria] + 8 H+ [mitochondria] + 8 NADH [mitochondria]. (No2), encoded by HSD17B10.
- 6.825e-06 prot_P49748 [extracellular] + pmet_HMR_3407 [mitochondria] → 9 acetyl-CoA [mitochondria] + 7 FADH2 [mitochondria] + 8 H+ [mitochondria] + 8 NADH [mitochondria]. (No3), encoded by ACADVL.
- 2.3837e-06 prot_P40939 [extracellular] + pmet_HMR_3407 [mitochondria] → 9 acetyl-CoA [mitochondria] + 7 FADH2 [mitochondria] + 8 H+ [mitochondria] + 8 NADH [mitochondria]. (No4), encoded by HADHA.
- 1.4468e-05 prot_P11310 [extracellular] + pmet_HMR_3407 [mitochondria] → 9 acetyl-CoA [mitochondria] + 7 FADH2 [mitochondria] + 8 H+ [mitochondria] + 8 NADH [mitochondria]. (No5), encoded by ACADM.
- 4.9017e-08 prot_P30084 [extracellular] + pmet_HMR_3407 [mitochondria] → 9 acetyl-CoA [mitochondria] + 7 FADH2 [mitochondria] + 8 H+ [mitochondria] + 8 NADH [mitochondria]. (No6), encoded by ECHS1.
- 1.8769e-05 prot_P55084 [extracellular] + pmet_HMR_3407 [mitochondria] → 9 acetyl-CoA [mitochondria] + 7 FADH2 [mitochondria] + 8 H+ [mitochondria] + 8 NADH [mitochondria]. (No7), encoded by HADHB.
- 1.223e-06 prot_Q16836 [extracellular] + pmet_HMR_3407 [mitochondria] → 9 acetyl-CoA [mitochondria] + 7 FADH2 [mitochondria] + 8 H+ [mitochondria] + 8 NADH [mitochondria]. (No8), encoded by HADH.
- 1.8769e-05 prot_P42765 [extracellular] + pmet_HMR_3407 [mitochondria] → 9 acetyl-CoA [mitochondria] + 7 FADH2 [mitochondria] + 8 H+ [mitochondria] + 8 NADH [mitochondria]. (No9), encoded by ACAA2.
- 2.8637e-08 prot_Q9H845 [extracellular] + pmet_HMR_3407 [mitochondria] → 9 acetyl-CoA [mitochondria] + 7 FADH2 [mitochondria] + 8 H+ [mitochondria] + 8 NADH [mitochondria]. (No10), encoded by ACAD9.
- (7Z)-octadecenoyl-CoA + 8 CoA + 7 FAD + 8 H2O + 8 NAD+ → pmet_HMR_3408 in the mitochondria. (arm), encoded by ACAA1 or HSD17B10 or ACADVL or HADHA or ACADM or ECHS1 or HADHB or HADH or ACAA2 or ACAD9.
- 1.8769e-05 prot_P09110 [extracellular] + pmet_HMR_3408 [mitochondria] → 9 acetyl-CoA [mitochondria] + 7 FADH2 [mitochondria] + 8 H+ [mitochondria] + 8 NADH [mitochondria]. (No1), encoded by ACAA1.
- 1.223e-06 prot_Q99714 [extracellular] + pmet_HMR_3408 [mitochondria] → 9 acetyl-CoA [mitochondria] + 7 FADH2 [mitochondria] + 8 H+ [mitochondria] + 8 NADH [mitochondria]. (No2), encoded by HSD17B10.
- 6.825e-06 prot_P49748 [extracellular] + pmet_HMR_3408 [mitochondria] → 9 acetyl-CoA [mitochondria] + 7 FADH2 [mitochondria] + 8 H+ [mitochondria] + 8 NADH [mitochondria]. (No3), encoded by ACADVL.
- 2.3837e-06 prot_P40939 [extracellular] + pmet_HMR_3408 [mitochondria] → 9 acetyl-CoA [mitochondria] + 7 FADH2 [mitochondria] + 8 H+ [mitochondria] + 8 NADH [mitochondria]. (No4), encoded by HADHA.
- 1.4468e-05 prot_P11310 [extracellular] + pmet_HMR_3408 [mitochondria] → 9 acetyl-CoA [mitochondria] + 7 FADH2 [mitochondria] + 8 H+ [mitochondria] + 8 NADH [mitochondria]. (No5), encoded by ACADM.
- 4.9017e-08 prot_P30084 [extracellular] + pmet_HMR_3408 [mitochondria] → 9 acetyl-CoA [mitochondria] + 7 FADH2 [mitochondria] + 8 H+ [mitochondria] + 8 NADH [mitochondria]. (No6), encoded by ECHS1.
- 1.8769e-05 prot_P55084 [extracellular] + pmet_HMR_3408 [mitochondria] → 9 acetyl-CoA [mitochondria] + 7 FADH2 [mitochondria] + 8 H+ [mitochondria] + 8 NADH [mitochondria]. (No7), encoded by HADHB.
- 1.223e-06 prot_Q16836 [extracellular] + pmet_HMR_3408 [mitochondria] → 9 acetyl-CoA [mitochondria] + 7 FADH2 [mitochondria] + 8 H+ [mitochondria] + 8 NADH [mitochondria]. (No8), encoded by HADH.
- 1.8769e-05 prot_P42765 [extracellular] + pmet_HMR_3408 [mitochondria] → 9 acetyl-CoA [mitochondria] + 7 FADH2 [mitochondria] + 8 H+ [mitochondria] + 8 NADH [mitochondria]. (No9), encoded by ACAA2.
- 2.8637e-08 prot_Q9H845 [extracellular] + pmet_HMR_3408 [mitochondria] → 9 acetyl-CoA [mitochondria] + 7 FADH2 [mitochondria] + 8 H+ [mitochondria] + 8 NADH [mitochondria]. (No10), encoded by ACAD9.
- (6Z,9Z)-octadecadienoyl-CoA + 8 CoA + 6 FAD + 8 H2O + 8 NAD+ → pmet_HMR_3409 in the mitochondria. (arm), encoded by ACAA1 or HSD17B10 or ACADVL or HADHA or ACADM or ECHS1 or HADHB or HADH or ACAA2 or ACAD9.
- 1.8769e-05 prot_P09110 [extracellular] + pmet_HMR_3409 [mitochondria] → 9 acetyl-CoA [mitochondria] + 6 FADH2 [mitochondria] + 8 H+ [mitochondria] + 8 NADH [mitochondria]. (No1), encoded by ACAA1.
- 1.223e-06 prot_Q99714 [extracellular] + pmet_HMR_3409 [mitochondria] → 9 acetyl-CoA [mitochondria] + 6 FADH2 [mitochondria] + 8 H+ [mitochondria] + 8 NADH [mitochondria]. (No2), encoded by HSD17B10.
- 6.825e-06 prot_P49748 [extracellular] + pmet_HMR_3409 [mitochondria] → 9 acetyl-CoA [mitochondria] + 6 FADH2 [mitochondria] + 8 H+ [mitochondria] + 8 NADH [mitochondria]. (No3), encoded by ACADVL.
- 2.3837e-06 prot_P40939 [extracellular] + pmet_HMR_3409 [mitochondria] → 9 acetyl-CoA [mitochondria] + 6 FADH2 [mitochondria] + 8 H+ [mitochondria] + 8 NADH [mitochondria]. (No4), encoded by HADHA.
- 1.4468e-05 prot_P11310 [extracellular] + pmet_HMR_3409 [mitochondria] → 9 acetyl-CoA [mitochondria] + 6 FADH2 [mitochondria] + 8 H+ [mitochondria] + 8 NADH [mitochondria]. (No5), encoded by ACADM.
- 4.9017e-08 prot_P30084 [extracellular] + pmet_HMR_3409 [mitochondria] → 9 acetyl-CoA [mitochondria] + 6 FADH2 [mitochondria] + 8 H+ [mitochondria] + 8 NADH [mitochondria]. (No6), encoded by ECHS1.
- 1.8769e-05 prot_P55084 [extracellular] + pmet_HMR_3409 [mitochondria] → 9 acetyl-CoA [mitochondria] + 6 FADH2 [mitochondria] + 8 H+ [mitochondria] + 8 NADH [mitochondria]. (No7), encoded by HADHB.
- 1.223e-06 prot_Q16836 [extracellular] + pmet_HMR_3409 [mitochondria] → 9 acetyl-CoA [mitochondria] + 6 FADH2 [mitochondria] + 8 H+ [mitochondria] + 8 NADH [mitochondria]. (No8), encoded by HADH.
- 1.8769e-05 prot_P42765 [extracellular] + pmet_HMR_3409 [mitochondria] → 9 acetyl-CoA [mitochondria] + 6 FADH2 [mitochondria] + 8 H+ [mitochondria] + 8 NADH [mitochondria]. (No9), encoded by ACAA2.
- 2.8637e-08 prot_Q9H845 [extracellular] + pmet_HMR_3409 [mitochondria] → 9 acetyl-CoA [mitochondria] + 6 FADH2 [mitochondria] + 8 H+ [mitochondria] + 8 NADH [mitochondria]. (No10), encoded by ACAD9.
- 9-eicosenoyl-CoA + 9 CoA + 8 FAD + 9 H2O + 9 NAD+ → pmet_HMR_3411 in the mitochondria. (arm), encoded by ACAA1 or HSD17B10 or ACADVL or HADHA or ACADM or ECHS1 or HADHB or HADH or ACAA2 or ACAD9.
- 1.8769e-05 prot_P09110 [extracellular] + pmet_HMR_3411 [mitochondria] → 10 acetyl-CoA [mitochondria] + 8 FADH2 [mitochondria] + 9 H+ [mitochondria] + 9 NADH [mitochondria]. (No1), encoded by ACAA1.
- 1.3759e-06 prot_Q99714 [extracellular] + pmet_HMR_3411 [mitochondria] → 10 acetyl-CoA [mitochondria] + 8 FADH2 [mitochondria] + 9 H+ [mitochondria] + 9 NADH [mitochondria]. (No2), encoded by HSD17B10.
- 6.825e-06 prot_P49748 [extracellular] + pmet_HMR_3411 [mitochondria] → 10 acetyl-CoA [mitochondria] + 8 FADH2 [mitochondria] + 9 H+ [mitochondria] + 9 NADH [mitochondria]. (No3), encoded by ACADVL.
- 2.3837e-06 prot_P40939 [extracellular] + pmet_HMR_3411 [mitochondria] → 10 acetyl-CoA [mitochondria] + 8 FADH2 [mitochondria] + 9 H+ [mitochondria] + 9 NADH [mitochondria]. (No4), encoded by HADHA.
- 1.4468e-05 prot_P11310 [extracellular] + pmet_HMR_3411 [mitochondria] → 10 acetyl-CoA [mitochondria] + 8 FADH2 [mitochondria] + 9 H+ [mitochondria] + 9 NADH [mitochondria]. (No5), encoded by ACADM.
- 4.9017e-08 prot_P30084 [extracellular] + pmet_HMR_3411 [mitochondria] → 10 acetyl-CoA [mitochondria] + 8 FADH2 [mitochondria] + 9 H+ [mitochondria] + 9 NADH [mitochondria]. (No6), encoded by ECHS1.
- 1.8769e-05 prot_P55084 [extracellular] + pmet_HMR_3411 [mitochondria] → 10 acetyl-CoA [mitochondria] + 8 FADH2 [mitochondria] + 9 H+ [mitochondria] + 9 NADH [mitochondria]. (No7), encoded by HADHB.
- 1.3759e-06 prot_Q16836 [extracellular] + pmet_HMR_3411 [mitochondria] → 10 acetyl-CoA [mitochondria] + 8 FADH2 [mitochondria] + 9 H+ [mitochondria] + 9 NADH [mitochondria]. (No8), encoded by HADH.
- 1.8769e-05 prot_P42765 [extracellular] + pmet_HMR_3411 [mitochondria] → 10 acetyl-CoA [mitochondria] + 8 FADH2 [mitochondria] + 9 H+ [mitochondria] + 9 NADH [mitochondria]. (No9), encoded by ACAA2.
- 2.8637e-08 prot_Q9H845 [extracellular] + pmet_HMR_3411 [mitochondria] → 10 acetyl-CoA [mitochondria] + 8 FADH2 [mitochondria] + 9 H+ [mitochondria] + 9 NADH [mitochondria]. (No10), encoded by ACAD9.
- (8Z,11Z)-eicosadienoyl-CoA + 9 CoA + 7 FAD + 9 H2O + 9 NAD+ → pmet_HMR_3413 in the mitochondria. (arm), encoded by ACAA1 or HSD17B10 or ACADVL or HADHA or ACADM or ECHS1 or HADHB or HADH or ACAA2 or ACAD9.
- 1.8769e-05 prot_P09110 [extracellular] + pmet_HMR_3413 [mitochondria] → 10 acetyl-CoA [mitochondria] + 7 FADH2 [mitochondria] + 9 H+ [mitochondria] + 9 NADH [mitochondria]. (No1), encoded by ACAA1.
- 1.3759e-06 prot_Q99714 [extracellular] + pmet_HMR_3413 [mitochondria] → 10 acetyl-CoA [mitochondria] + 7 FADH2 [mitochondria] + 9 H+ [mitochondria] + 9 NADH [mitochondria]. (No2), encoded by HSD17B10.
- 6.825e-06 prot_P49748 [extracellular] + pmet_HMR_3413 [mitochondria] → 10 acetyl-CoA [mitochondria] + 7 FADH2 [mitochondria] + 9 H+ [mitochondria] + 9 NADH [mitochondria]. (No3), encoded by ACADVL.
- 2.3837e-06 prot_P40939 [extracellular] + pmet_HMR_3413 [mitochondria] → 10 acetyl-CoA [mitochondria] + 7 FADH2 [mitochondria] + 9 H+ [mitochondria] + 9 NADH [mitochondria]. (No4), encoded by HADHA.
- 1.4468e-05 prot_P11310 [extracellular] + pmet_HMR_3413 [mitochondria] → 10 acetyl-CoA [mitochondria] + 7 FADH2 [mitochondria] + 9 H+ [mitochondria] + 9 NADH [mitochondria]. (No5), encoded by ACADM.
- 4.9017e-08 prot_P30084 [extracellular] + pmet_HMR_3413 [mitochondria] → 10 acetyl-CoA [mitochondria] + 7 FADH2 [mitochondria] + 9 H+ [mitochondria] + 9 NADH [mitochondria]. (No6), encoded by ECHS1.
- 1.8769e-05 prot_P55084 [extracellular] + pmet_HMR_3413 [mitochondria] → 10 acetyl-CoA [mitochondria] + 7 FADH2 [mitochondria] + 9 H+ [mitochondria] + 9 NADH [mitochondria]. (No7), encoded by HADHB.
- 1.3759e-06 prot_Q16836 [extracellular] + pmet_HMR_3413 [mitochondria] → 10 acetyl-CoA [mitochondria] + 7 FADH2 [mitochondria] + 9 H+ [mitochondria] + 9 NADH [mitochondria]. (No8), encoded by HADH.
- 1.8769e-05 prot_P42765 [extracellular] + pmet_HMR_3413 [mitochondria] → 10 acetyl-CoA [mitochondria] + 7 FADH2 [mitochondria] + 9 H+ [mitochondria] + 9 NADH [mitochondria]. (No9), encoded by ACAA2.
- 2.8637e-08 prot_Q9H845 [extracellular] + pmet_HMR_3413 [mitochondria] → 10 acetyl-CoA [mitochondria] + 7 FADH2 [mitochondria] + 9 H+ [mitochondria] + 9 NADH [mitochondria]. (No10), encoded by ACAD9.
- (5Z,8Z,11Z)-eicosatrienoyl-CoA + 9 CoA + 6 FAD + 9 H2O + 9 NAD+ → pmet_HMR_3414 in the mitochondria. (arm), encoded by ACAA1 or HSD17B10 or ACADVL or HADHA or ACADM or ECHS1 or HADHB or HADH or ACAA2 or ACAD9.
- 1.8769e-05 prot_P09110 [extracellular] + pmet_HMR_3414 [mitochondria] → 10 acetyl-CoA [mitochondria] + 6 FADH2 [mitochondria] + 9 H+ [mitochondria] + 9 NADH [mitochondria]. (No1), encoded by ACAA1.
- 1.3759e-06 prot_Q99714 [extracellular] + pmet_HMR_3414 [mitochondria] → 10 acetyl-CoA [mitochondria] + 6 FADH2 [mitochondria] + 9 H+ [mitochondria] + 9 NADH [mitochondria]. (No2), encoded by HSD17B10.
- 6.825e-06 prot_P49748 [extracellular] + pmet_HMR_3414 [mitochondria] → 10 acetyl-CoA [mitochondria] + 6 FADH2 [mitochondria] + 9 H+ [mitochondria] + 9 NADH [mitochondria]. (No3), encoded by ACADVL.
- 2.3837e-06 prot_P40939 [extracellular] + pmet_HMR_3414 [mitochondria] → 10 acetyl-CoA [mitochondria] + 6 FADH2 [mitochondria] + 9 H+ [mitochondria] + 9 NADH [mitochondria]. (No4), encoded by HADHA.
- 1.4468e-05 prot_P11310 [extracellular] + pmet_HMR_3414 [mitochondria] → 10 acetyl-CoA [mitochondria] + 6 FADH2 [mitochondria] + 9 H+ [mitochondria] + 9 NADH [mitochondria]. (No5), encoded by ACADM.
- 4.9017e-08 prot_P30084 [extracellular] + pmet_HMR_3414 [mitochondria] → 10 acetyl-CoA [mitochondria] + 6 FADH2 [mitochondria] + 9 H+ [mitochondria] + 9 NADH [mitochondria]. (No6), encoded by ECHS1.
- 1.8769e-05 prot_P55084 [extracellular] + pmet_HMR_3414 [mitochondria] → 10 acetyl-CoA [mitochondria] + 6 FADH2 [mitochondria] + 9 H+ [mitochondria] + 9 NADH [mitochondria]. (No7), encoded by HADHB.
- 1.3759e-06 prot_Q16836 [extracellular] + pmet_HMR_3414 [mitochondria] → 10 acetyl-CoA [mitochondria] + 6 FADH2 [mitochondria] + 9 H+ [mitochondria] + 9 NADH [mitochondria]. (No8), encoded by HADH.
- 1.8769e-05 prot_P42765 [extracellular] + pmet_HMR_3414 [mitochondria] → 10 acetyl-CoA [mitochondria] + 6 FADH2 [mitochondria] + 9 H+ [mitochondria] + 9 NADH [mitochondria]. (No9), encoded by ACAA2.
- 2.8637e-08 prot_Q9H845 [extracellular] + pmet_HMR_3414 [mitochondria] → 10 acetyl-CoA [mitochondria] + 6 FADH2 [mitochondria] + 9 H+ [mitochondria] + 9 NADH [mitochondria]. (No10), encoded by ACAD9.
- (11Z)-docosenoyl-CoA + 10 CoA + 9 FAD + 10 H2O + 10 NAD+ → pmet_HMR_3416 in the mitochondria. (arm), encoded by ACAA1 or HSD17B10 or ACADVL or HADHA or ACADM or ECHS1 or HADHB or HADH or ACAA2 or ACAD9.
- 1.8769e-05 prot_P09110 [extracellular] + pmet_HMR_3416 [mitochondria] → 11 acetyl-CoA [mitochondria] + 9 FADH2 [mitochondria] + 10 H+ [mitochondria] + 10 NADH [mitochondria]. (No1), encoded by ACAA1.
- 1.5288e-06 prot_Q99714 [extracellular] + pmet_HMR_3416 [mitochondria] → 11 acetyl-CoA [mitochondria] + 9 FADH2 [mitochondria] + 10 H+ [mitochondria] + 10 NADH [mitochondria]. (No2), encoded by HSD17B10.
- 6.825e-06 prot_P49748 [extracellular] + pmet_HMR_3416 [mitochondria] → 11 acetyl-CoA [mitochondria] + 9 FADH2 [mitochondria] + 10 H+ [mitochondria] + 10 NADH [mitochondria]. (No3), encoded by ACADVL.
- 2.3837e-06 prot_P40939 [extracellular] + pmet_HMR_3416 [mitochondria] → 11 acetyl-CoA [mitochondria] + 9 FADH2 [mitochondria] + 10 H+ [mitochondria] + 10 NADH [mitochondria]. (No4), encoded by HADHA.
- 1.4468e-05 prot_P11310 [extracellular] + pmet_HMR_3416 [mitochondria] → 11 acetyl-CoA [mitochondria] + 9 FADH2 [mitochondria] + 10 H+ [mitochondria] + 10 NADH [mitochondria]. (No5), encoded by ACADM.
- 4.9017e-08 prot_P30084 [extracellular] + pmet_HMR_3416 [mitochondria] → 11 acetyl-CoA [mitochondria] + 9 FADH2 [mitochondria] + 10 H+ [mitochondria] + 10 NADH [mitochondria]. (No6), encoded by ECHS1.
- 1.8769e-05 prot_P55084 [extracellular] + pmet_HMR_3416 [mitochondria] → 11 acetyl-CoA [mitochondria] + 9 FADH2 [mitochondria] + 10 H+ [mitochondria] + 10 NADH [mitochondria]. (No7), encoded by HADHB.
- 1.5288e-06 prot_Q16836 [extracellular] + pmet_HMR_3416 [mitochondria] → 11 acetyl-CoA [mitochondria] + 9 FADH2 [mitochondria] + 10 H+ [mitochondria] + 10 NADH [mitochondria]. (No8), encoded by HADH.